# Cardiolipin Biosynthesis CL(18:1(9Z)/14:0(3-OH)/18:1(9Z)/14:0(3-OH)) (SMP0668586)

Organism: Escherichia coli (strain SMS-3-5 / SECEC)
Category: Metabolite Pathway / Metabolic
Propagated by homology from SMP0631054

## Description
Phospholipids are membrane components in E. coli. The major phospholipids of E. coli are phosphatidylethanolamine, phosphatidylglycerol, and cardiolipin. All phospholipids contain sn-glycerol-3-phosphate esterified with fatty acids at the sn-1 and sn-2 positions. The reaction starts from a glycerone phosphate (dihydroxyacetone phosphate) produced in glycolysis. The glycerone phosphate is transformed into an sn-glycerol 3-phosphate (glycerol 3 phosphate) by NADPH-driven glycerol-3-phosphate dehydrogenase. sn-Glycerol 3-phosphate is transformed to a 1-acyl-sn-glycerol 3-phosphate (lysophosphatidic acid). This can be achieved by an sn-glycerol-3-phosphate acyltransferase that interacts either with a long-chain acyl-CoA or with an acyl-[acp]. The 1-acyl-sn-glycerol 3-phosphate is transformed into a 1,2-diacyl-sn-glycerol 3-phosphate (phosphatidic acid) through a 1-acylglycerol-3-phosphate O-acyltransferase. This compound is then converted into a CPD-diacylglycerol through a CTP phosphatidate cytididyltransferase. CPD-diacylglycerol can be transformed either into an L-1-phosphatidylserine or an L-1-phosphatidylglycerol-phosphate through a phosphatidylserine synthase or a phosphatidylglycerophosphate synthase, respectively. The L-1-phosphatidylserine transforms into L-1-phosphatidylethanolamine through a phosphatidylserine decarboxylase. On the other hand, L-1-phosphatidylglycerol-phosphate gets transformed into an L-1-phosphatidyl-glycerol through a phosphatidylglycerophosphatase. These 2 products combine to produce a cardiolipin and an ethanolamine. The L-1 phosphatidyl-glycerol can also interact with cardiolipin synthase resulting in a glycerol and a cardiolipin.

## References
PMID 18708504